One subsystem of blankName (saracardoso/Metabolic_Models), a genome-scale metabolic model of Homo sapiens: 21 reactions and 474 genes.

reaction | equation | compartment | EC | gene rule | PMID
MAR08643 | cocaine + H2O → benzoate + ecgonine-methyl ester + H+ | cytosol | 3.1.1.1, 3.1.1.84, 3.1.1.56 | CES5A or CES3 or CES2 or CES1 | - Closed in the default model.
MAR08645 | cocaine + H2O → benzoate + ecgonine-methyl ester + H+ | endoplasmic reticulum | 3.1.1.84 | CES2 | -
MAR09465 | H2O + isomaltose → 2 glucose | extracellular | 3.2.1.10 | SI | 17194452 Closed in the default model.
MAR09474 | hippurate + SAM → H+ + O-methylhippurate + SAH | cytosol | 2.1.1.6 | COMT or LRRC51 or TOMT | 4436409
MAR09483 | 2 H2O + kinetensin → kinetensin 1-3 + kinetensin 4-8 + leucine | extracellular | 3.4.21.59 | TPSD1 or TPSAB1 or TPSB2 | 1800960 Closed in the default model.
MAR09801 | GTP + L-hydroxylysine ⇌ GDP + 5-Phosphonooxy-L-lysine | cytosol | 2.7.1.81 | HYKK | -
MAR09807 | H2O + 5-Phosphonooxy-L-lysine → 2-aminoadipate 6-semialdehyde + H+ + NH3 + Pi | cytosol | 4.2.3.134 | PHYKPL | -
MAR09556 | H2O + lactose-6-phosphate → lactose + Pi | extracellular | 3.2.1.23 | LCT and GLB1L and GLB1 and TMPPE | 3109378 Closed in the default model.
MAR09561 | H2O + retinyl palmitate → H+ + palmitate + retinol | extracellular | - | CLPS | 10769148, 8017323
MAR09571 | gamma-glutamyl-beta-cyanoalanine + H2O → glutamate + H+ + L-3-cyanoalanine | extracellular | 2.3.2.2 | GGT5 or GGT1 or GGTLC2 or GGT7 or GGT2P or GGT6 or GGTLC3 | 1968061 Closed in the default model.
MAR09572 | glutamate + 2 H+ + L-3-cyanoalanine → CO2 + gamma-glutamyl-3-aminopropiononitrile + H2O | extracellular | 2.3.2.2 | GGT5 or GGT1 or GGTLC2 or GGT7 or GGT2P or GGT6 or GGTLC3 | 1968061 Closed in the default model.
Formation of Alanylalanine | ATP + 2 D-alanine → ADP + H+ + Pi + D-alanyl-D-alanine | cytosol | 6.3.2.4 | - | - Closed in the default model.
Hydrolysis of Alanylalanine | H2O + D-alanyl-D-alanine ⇌ 2 alanine | cytosol | - | CNDP2 or CNDP1 | 6993048, 4652039, 4919261, 20178671, 12473676
MAR09488 | 2 [phosphorylase B] + 4 ATP → [phosphorylase A] + 4 ADP | cytosol | 2.7.11.19 | (PHKA1 and PHKB and PHKG1) or PHKA2 or CALM2 or PHKG2 or CALM3 or CALM1 | -
MAR09489 | [phosphorylase A] + 4 H2O → 2 [phosphorylase B] + 4 H+ + 4 Pi | cytosol | 3.1.3.17 | - | -
MAR09493 | MAM00190c + ATP → [myosin light chain]-phosphate + ADP | cytosol | 2.7.11.18 | MYLK or MYLK2 or OBSL1 or MYLK3 or MYLK4 | - Closed in the default model.
MAR09494 | [myosin light chain]-phosphate + H2O → MAM00190c + H+ + Pi | cytosol | 3.1.3.53 | - | - Closed in the default model.
MAR09516 | [pyruvate dehydrogenase (acetyl transferring)]-phosphate + H2O → [pyruvate dehydrogenase (acetyl transferring)] + Pi | cytosol | 3.1.3.43 | PDP1 or PDP2 | -
MAR09517 | [pyruvate dehydrogenase (acetyl transferring)] + ATP → [pyruvate dehydrogenase (acetyl transferring)]-phosphate + ADP + H+ | cytosol | 2.7.11.2 | PDK4 or PDK2 or PDK3 or PDK1 | -
MAR09577 | [protein] + ATP → ADP + phosphoprotein | cytosol | 2.7.11.1, 2.7.11.8, 2.7.11.9, 2.7.11.10, 2.7.11.11, 2.7.11.12, 2.7.11.13, 2.7.11.17, 2.7.11.21, 2.7.11.22, 2.7.11.24, 2.7.11.25, 2.7.11.30, 2.7.12.1, 2.7.12.2 | (TGFBR1 and TGFBR2) or (IKBKB and CHUK) or (TRPM7 and TRPM6) or (CSNK2A2 and CSNK2A1) or (CDK8 and CDK19) or (RAF1 and BRAF) or CAMKK1 or PRKAR2B or MAP3K14 or MAP3K9 or CDKL3 or MARK4 or CDKL5 or CAMK1G or CDK11A or DYRK4 or MAP4K3 or MAP4K5 or CLK1 or PRKCH or VRK2 or MAP2K3 or DAPK2 or TRIO or MAPK9 or EIF2AK2 or CDK14 or CAMK2B or RIOK2 or CDK17 or WNK1 or HIPK2 or PKN2 or MAP2K4 or SLK or PRKCQ or CDK13 or PRKCZ or ROCK1 or MAST4 or MAPK6 or TESK2 or CSNK2A2 or CAMK2A or MAP4K4 or RPS6KA2 or MYO3B or PRKACA or RPS6KA6 or SPEG or MARK2 or STK10 or MAP3K13 or NUAK1 or MARK3 or MAP2K7 or PAK3 or ARAF or MKNK1 or MOK or STK17B or ULK2 or MAP3K4 or MAST2 or EIF2AK1 or NLK or AURKA or MAPKAPK5 or IRAK3 or MAP3K20 or MAP3K1 or MYO3A or SRPK1 or CDC7 or MAST3 or MKNK2 or MAPK1 or CDKL1 or VRK1 or RPS6KA5 or SGK2 or STK4 or CSNK2A1 or PAK5 or RIOK3 or PIM2 or CDK16 or STK24 or MAPK3 or SGK3 or RIPK2 or STK3 or MAP4K1 or DMPK or VRK3 or AURKC or DYRK1B or AKT2 or PRKD2 or MAST1 or CDK6 or PRKAG2 or LIMK1 or TESK1 or MAPK8 or BMPR1A or MAP3K8 or RPS6KB1 or PRKAR1A or MAP2K6 or MAPK10 or HIPK3 or CAMKK2 or MAK or MAPK14 or STK38 or CILK1 or PRP4K or TTK or CERT1 or CLK4 or CSNK1A1 or PRKAR2A or NEK11 or MAPKAPK3 or ACVR2B or NEK4 or ACVR1 or STK16 or PASK or STK25 or PRKD3 or AAK1 or MARK1 or AKT3 or CDK18 or NEK2 or RPS6KA1 or STK11 or SGK1 or NEK6 or NEK9 or MASTL or ACVR2A or CIT or PKN1 or CDK2 or ACVR1C or RIOK1 or GTF2F1 or STK35 or WNK4 or PRKCG or MAP2K2 or DYRK2 or PKMYT1 or EIF2AK4 or RIPK3 or PRKCSH or STK33 or PAK4 or MAP3K10 or PNCK or LATS1 or PRKAB2 or PRKAA1 or DSTYK or DCLK1 or CSNK1G2 or CDK7 or IRAK2 or CAMK1 or ROCK2 or ERN2 or STK26 or TAOK3 or SRPK2 or MAP3K7 or AMHR2 or CDK4 or ACVR1B or NEK3 or RPS6KC1 or CDK9 or PIM1 or RIPK1 or NEK1 or MAP2K5 or PAK6 or CDK15 or PRKG2 or BMPR1B or BMP2K or CDKL2 or ACVRL1 or MAP3K12 or TSSK4 or ULK3 or PDPK1 or MINK1 or CSNK1D or MAPK4 or HUNK or AKT1 or PLK4 or MAP3K6 or PRKACB or DYRK3 or MAP3K21 or CDC42BPA or CAMK2D or PLK2 or MYLK4 or TLK2 or CASK or TAF1 or PSKH2 or CAMK2G or PAK1 or ATM or CHEK1 or TAOK2 or LATS2 or CSNK1G3 or NEK7 or UHMK1 or CAMK4 or STK32B or PRKCA or LRRK1 or TNIK or TTN or CDK20 or MAPK13 or BUB1B or SMG1 or DYRK1A or PINK1 or PSKH1 or KALRN or PKN3 or BRSK1 or TAOK1 or SIK3 or NEK8 or RPS6KA4 or PRKAA2 or TSSK3 or MAPKAPK2 or HIPK1 or STK36 or NUAK2 or PRKCI or SNRK or PRKCD or STK17A or CDK5 or FASTK or PRKACG or WNK2 or MELK or STK32C or ILK or WEE1 or MAPK7 or PRKCB or PLK1 or CDK12 or DAPK3 or ULK4 or MAP4K2 or PBK or MLKL or MAP2K1 or CSNK1G1 or STK32A or BUB1 or MAP3K2 or SIK2 or CDK1 or DCLK2 or PRKCE or CDC42BPG or EIF2AK3 or TP53RK or MOS or OXSR1 or MAP3K11 or PLK3 or BRSK2 or ATR or RPS6KB2 or CLK2 or ULK1 or RPS6KA3 or TSSK6 or ERN1 or GAK or AURKB or CLK3 or CSNK1A1L or PAK2 or MAP3K15 or MAPK15 or LMTK1 or LIMK2 or CAMK1D or RIPK4 or TBK1 or CHEK2 or PRKX or IRAK1 or PRKD1 or SRPK3 or CDK10 or MAPK11 or PRKG1 or BCR or MAPK12 or PRKAR1B or SBK1 or LRRK2 or STK31 or PIK3R4 or WNK3 or DAPK1 or NEK5 or MAP3K5 or IRAK4 or PIM3 or TLK1 or STK39 or CDC42BPB or MAP3K3 or BMPR2 or WHR1 or CSNK2B or CDKL4 or TSSK2 or STK38L or TSSK1B or CSNK1E or WEE2 or CDK11B or CDK3 or PRKDC or IKBKE | - Closed in the default model.
MAR09578 | H2O + phosphoprotein → [protein] + H+ + Pi | cytosol | 3.1.3.16 | (PPP3CA and PPP3R1) or (PPP2R1A and PPP2CA) or (PPP2CB and PPP2R1A and PPP2R2A) or PPP5C or PHLPP2 or CTDP1 or PPP2R3A or PPP2R2C or DUSP13B or DUSP12 or PHLPP1 or SSH1 or PPEF1 or PPM1F or CDKN3 or PPM1A or PPP3CB or DUSP3 or PTPMT1 or DUSP16 or EPM2A or DUSP22 or PPM1G or PPP6C or PPP1R3C or DUSP1 or DUSP4 or PPP3CC or RPAP2 or STYXL1 or DUSP9 or PPP1R1B or ILKAP or DUSP26 or PPP1R1A or PPP2R1B or PPM1B or DUSP5 or DUSP6 or SSH2 or DUSP10 or DUSP11 or CTDSP1 or CTDSPL or DUSP15 or PPP4C or PPP1R3A or PPEF2 or PPP2R2B or DUSP2 or DUSP23 or SSU72 or DUSP19 or PPM1K or DUSP7 or PPM1M or UBLCP1 or DUSP18 or PPP2R3B or PPM1D or PPP1CA or SSH3 or PPM1E or CTDSP2 or PPP1R2 or DUSP8 or PPP1CC or PPP3R2 or DUSP28 or DUSP29 or DUSP21 or STYXL2 or PPP1CB or PGAM5 or DUSP14 | - Closed in the default model.

Subsystem: Isolated